Slophii42_110 (maureencarey/paradigm): Alternate Carbon Metabolism
Organism: an organism or community that the file does not name
16 reactions and 13 genes.
The model file names no subsystems; reactions are grouped by the subsystem or pathway that their identifiers have in BiGG, VMH, KEGG or MetaCyc, so a group may be only a fragment of its pathway.

- ATP + CoA + Propionate (n-C3:0) => ADP + Phosphate + Propanoyl-CoA in the cytosol. Acetate-CoA ligase (ADP-forming) (EC 6.2.1.13), encoded by SLOPH_99-t26_1-p1.
- D Arabinose => D-Ribulose in the cytosol. L-fucose isomerase (EC 5.3.1.3), encoded by SLOPH_284-t26_1-p1.
- Glycerol 3-phosphate + NADP+ => Dihydroxyacetone phosphate + H+ + NADPH in the cytosol. Glycerol-3-phosphate dehydrogenase (NADP) (EC 1.1.1.94), encoded by SLOPH_1386-t26_1-p1.
- ATP + D-Tagatose 6-phosphate => ADP + H+ + D-Tagatose 1,6-biphosphate in the cytosol. Phosphofructokinase (EC 2.7.1.56, 2.7.1.11, 2.7.1.144), encoded by (SLOPH_1429-t26_1-p1 and SLOPH_1429-t26_1-p1) or SLOPH_1429-t26_1-p1.
- 2,5-diketo-D-gluconate + H+ + NADPH => 2-Dehydro-L-gulonate + NADP+ in the cytosol. 2,5-diketo-D-gluconate reductase, encoded by SLOPH_120-t26_1-p1 or SLOPH_121-t26_1-p1 or SLOPH_2170-t26_1-p1.
- D-Glyceraldehyde + H+ + NADH => Glycerol + NAD+ in the cytosol. Alcohol dehydrogenase (glycerol) (EC 1.1.1.72, 1.1.1.21), encoded by SLOPH_2170-t26_1-p1.
- D-Mannose 1-phosphate => D-Mannose 6-phosphate in the cytosol. Phosphomannomutase (EC 5.4.2.8), encoded by SLOPH_1448-t26_1-p1 or SLOPH_2271-t26_1-p1.
- Maltohexaose + Phosphate => D-Glucose 1-phosphate + Maltopentaose in the cytosol. Maltodextrin phosphorylase (maltohexaose) (EC 2.4.1.1), no gene assigned.
- D-Glucose 1-phosphate => D-Glucose 6-phosphate in the cytosol. Phosphoglucomutase (EC 5.4.2.8, 5.4.2.2, 5.4.2.5), encoded by SLOPH_1438-t26_1-p1 or SLOPH_2332-t26_1-p1.
- D-Glucose 6-phosphate + UDPglucose => H+ + Alpha,alpha'-Trehalose 6-phosphate + UDP in the cytosol. Alpha,alpha-trehalose-phosphate synthase (UDP-forming) (EC 2.4.1.15), encoded by (SLOPH_1995-t26_1-p1 and SLOPH_2338-t26_1-p1) or SLOPH_2338-t26_1-p1.
- H2O + Alpha,alpha'-Trehalose 6-phosphate => Phosphate + Trehalose in the cytosol. Trehalose-phosphatase (EC 3.1.3.12), encoded by (SLOPH_1995-t26_1-p1 and SLOPH_2338-t26_1-p1) or SLOPH_1995-t26_1-p1.
- H2O + Trehalose => 2 D-Glucose in the cytosol. Alpha,alpha-trehalase (EC 3.2.1.28), no gene assigned.
- Maltopentaose + Phosphate => D-Glucose 1-phosphate + Maltotetraose in the cytosol. Maltodextrin phosphorylase (maltopentaose) (EC 2.4.1.1), no gene assigned.
- H2O + Maltotetraose => D-Glucose + Maltotriose in the cytosol. Maltodextrin glucosidase (maltotetraose), no gene assigned.
- H2O + Maltotriose => D-Glucose + Maltose in the cytosol. Maltodextrin glucosidase (maltotriose) (EC 3.2.1.20), no gene assigned.
- ATP + D-Ribose => ADP + H+ + Alpha-D-Ribose 5-phosphate in the cytosol. Ribokinase (EC 2.7.1.15), no gene assigned.

Genes: SLOPH_99-t26_1-p1, SLOPH_284-t26_1-p1, SLOPH_1386-t26_1-p1, SLOPH_1429-t26_1-p1, SLOPH_1995-t26_1-p1, SLOPH_2338-t26_1-p1, SLOPH_120-t26_1-p1, SLOPH_121-t26_1-p1, SLOPH_2170-t26_1-p1, SLOPH_1438-t26_1-p1, SLOPH_2332-t26_1-p1, SLOPH_1448-t26_1-p1, SLOPH_2271-t26_1-p1